The Consensus Genome-Scale Metabolic Model of Yeast (SysBioChalmers/yeast-GEM): Glycosylphosphatidylinositol (gpi)-anchor biosynthesis
Organism: Saccharomyces cerevisiae S288C
9 reactions and 16 genes.

1. GPI-anchor assembly, step 2 (r_0518), EC 3.5.1.89
   6-(N-acetyl-alpha-D-glucosaminyl)-1-phosphatidyl-1D-myo-inositol + H2O <-> 6-(alpha-D-glucosaminyl)-1-phosphatidyl-1D-myo-inositol + acetate + H+  (endoplasmic reticulum)
   Genes: GPI12
   Evidence: PMID 10085243
   Note: alternative MetaNetX ID MNXR95258 (PR #220) | KEGG ID curated (PR #220)

2. acylation of GPI inositol at 2 position, GPI-anchor assembly, step 3 (r_0137), EC 2.3.-.-
   6-(alpha-D-glucosaminyl)-1-phosphatidyl-1D-myo-inositol + palmitoyl-CoA <-> 6-(alpha-D-glucosaminyl)-O-acyl-1-phosphatidyl-1D-myo-inositol + CoA  (endoplasmic reticulum)
   Genes: GWT1
   Evidence: PMID 12714589

3. GPI-anchor assembly, step 5 (r_0519), EC 2.4.1.-
   6-(alpha-D-glucosaminyl)-O-acyl-1-phosphatidyl-1D-myo-inositol + dolichyl D-mannosyl phosphate <-> 6-O-[alpha-D-mannosyl-(1->4)-alpha-D-glucosaminyl]-O-acyl-1-phosphatidyl-1D-myo-inositol + dolichyl phosphate  (endoplasmic reticulum)
   Genes: PBN1 and GPI14
   Evidence: PMID 11102867

4. GPI-anchor assembly, step 6 (r_0520), EC 2.-.-.-
   6-O-[alpha-D-mannosyl-(1->4)-alpha-D-glucosaminyl]-O-acyl-1-phosphatidyl-1D-myo-inositol + phosphatidylethanolamine backbone <-> 6-O-{2-O-[(2-aminoethyl)phosphoryl]-alpha-D-mannosyl-(1->4)-alpha-D-glucosaminyl}-O-acyl-1-phosphatidyl-1D-myo-inositol  (endoplasmic reticulum)
   Genes: MCD4
   Evidence: PMID 11102867

5. GPI-anchor assembly, step 7 (r_0521), EC 2.4.1.-
   6-O-{2-O-[(2-aminoethyl)phosphoryl]-alpha-D-mannosyl-(1->4)-alpha-D-glucosaminyl}-O-acyl-1-phosphatidyl-1D-myo-inositol + dolichyl D-mannosyl phosphate <-> 6-O-{alpha-D-mannosyl-(1->6)-2-O-[(2-aminoethyl)phosphoryl]-alpha-D-mannosyl-(1->4)-alpha-D-glucosaminyl}-O-acyl-1-phosphatidyl-1D-myo-inositol + dolichyl phosphate  (endoplasmic reticulum)
   Genes: GPI18
   Evidence: PMID 15623507

6. GPI-anchor assembly, step 8 (r_0522), EC 2.4.1.-
   6-O-{alpha-D-mannosyl-(1->6)-2-O-[(2-aminoethyl)phosphoryl]-alpha-D-mannosyl-(1->4)-alpha-D-glucosaminyl}-O-acyl-1-phosphatidyl-1D-myo-inositol + dolichyl D-mannosyl phosphate <-> 6-O-{alpha-D-mannosyl-(1->2)-alpha-D-mannosyl-(1->6)-2-O-[(2-aminoethyl)phosphoryl]-alpha-D-mannosyl-(1->4)-alpha-D-glucosaminyl}-O-acyl-1-phosphatidyl-1D-myo-inositol  (endoplasmic reticulum)
   Genes: GPI10
   Evidence: PMID 11102867

7. GPI-anchor assembly, step 9 (r_0523), EC 2.-.-.-
   6-O-{alpha-D-mannosyl-(1->2)-alpha-D-mannosyl-(1->6)-2-O-[(2-aminoethyl)phosphoryl]-alpha-D-mannosyl-(1->4)-alpha-D-glucosaminyl}-O-acyl-1-phosphatidyl-1D-myo-inositol + phosphatidylethanolamine backbone <-> 6-[6-(2-aminoethylphosphoryl)-alpha-mannosyl-(1->6)-2-(2-aminoethylphosphoryl)-alpha-mannosyl-(1->6)-alpha-2-(2-aminoethylphosphoryl)mannosyl-(1->4)-alpha-glucosaminyl]-O-acyl-1-phosphatidyl-1D-myo-inositol + diglyceride backbone  (endoplasmic reticulum)
   Genes: GPI11 or GPI13
   Evidence: PMID 10793139

8. GPI mannosyltransferase 4 (EC 2.4.1.-) (GPI mannosyltransferase IV) (GPI-MT-IV) (r_4322)
   dolichyl D-mannosyl phosphate + G00149 <-> dolichyl phosphate + G00140  (endoplasmic reticulum)
   Genes: SMP3
   Note: added after new annotation (PR #142)

9. Phosphatidylinositol N-acetylglucosaminyltransferase subunit GPI19 (GPI-GlcNAc transferase complex subunit GPI19) (GPI-GnT subunit GPI19) (EC 2.4.1.198) (r_4234)
   UDP-N-acetyl-alpha-D-glucosamine + 1-phosphatidyl-1D-myo-inositol <-> H+ + UDP + G00143  (endoplasmic reticulum)
   Genes: GPI19 and GPI1 and GPI15 and GPI2 and SPT14 and ERI1
   Note: added after new annotation (PR #142)

Genes: GWT1, GPI12, PBN1, GPI14, MCD4, GPI18, GPI10, GPI11, GPI13, GPI19, GPI1, GPI15, GPI2, SPT14, ERI1, SMP3